Purine and Pyrimidine Biosynthesis in Achromobacter xylosoxidans
Subsystem of Achromobacter xylosoxidans GCA_027529815.1 (cristalzucsd/Achromobacter_xylosoxidans), a genome-scale metabolic model of Achromobacter xylosoxidans. It holds 27 reactions and 22 genes.
The model file names no subsystems; reactions are grouped by the subsystem or pathway that their identifiers have in BiGG, VMH, KEGG or MetaCyc, so a group may be only a fragment of its pathway.

- (S)-Dihydroorotate + H2O <-> H+ + N-Carbamoyl-L-aspartate in the cytoplasm. Dihydroorotase (EC 3.5.2.3), encoded by G_MCZ8405289__46__1.
- H+ + Orotidine 5'-phosphate -> UMP + CO2 in the cytoplasm. Orotidine-5'-phosphate decarboxylase (EC 4.1.1.23), encoded by G_MCZ8401941__46__1.
- Orotidine 5'-phosphate + Diphosphate <-> 5-Phospho-alpha-D-ribose 1-diphosphate + Orotate in the cytoplasm. Orotate phosphoribosyltransferase (EC 2.4.2.10), encoded by G_MCZ8400653__46__1.
- L-Glutamine + H2O + 5-Phospho-alpha-D-ribose 1-diphosphate -> Diphosphate + L-Glutamate + 5-Phospho-beta-D-ribosylamine in the cytoplasm. Glutamine phosphoribosyldiphosphate amidotransferase (EC 2.4.2.14), encoded by G_MCZ8403866__46__1 or G_MCZ8403866__46__1.
- ATP + Glycine + 5-Phospho-beta-D-ribosylamine <-> H+ + ADP + Phosphate + N1-(5-Phospho-D-ribosyl)glycinamide in the cytoplasm. Phosphoribosylglycinamide synthase (EC 6.3.4.13), encoded by G_MCZ8405699__46__1.
- 10-Formyltetrahydrofolate + N1-(5-Phospho-D-ribosyl)glycinamide <-> H+ + 5,6,7,8-Tetrahydrofolate + N2-Formyl-N1-(5-phospho-D-ribosyl)glycinamide in the cytoplasm. Phosphoribosylglycinamide formyltransferase (EC 2.1.2.2), encoded by G_MCZ8401707__46__1.
- ATP + L-Glutamine + H2O + N2-Formyl-N1-(5-phospho-D-ribosyl)glycinamide -> 2-(Formamido)-N1-(5-phospho-D-ribosyl)acetamidine + H+ + ADP + Phosphate + L-Glutamate in the cytoplasm. Phosphoribosylformylglycinamidine synthase (EC 6.3.5.3), encoded by G_MCZ8402109__46__1 or G_MCZ8402109__46__1.
- 2-(Formamido)-N1-(5-phospho-D-ribosyl)acetamidine + ATP -> 2 H+ + ADP + 5-amino-1-(5-phospho-D-ribosyl)imidazole + Phosphate in the cytoplasm. Phosphoribosylaminoimidazole synthase (EC 6.3.3.1), encoded by G_MCZ8404387__46__1.
- 5-amino-1-(5-phospho-D-ribosyl)imidazole + ATP + Bicarbonate -> H+ + ADP + Phosphate + 5-phosphoribosyl-5-carboxyaminoimidazole in the cytoplasm. Phosphoribosylaminoimidazole carboxylase (EC 6.3.4.18), encoded by G_MCZ8403657__46__1.
- 5-amino-1-(5-phospho-D-ribosyl)imidazole-4-carboxylate <-> 5-phosphoribosyl-5-carboxyaminoimidazole in the cytoplasm. Phosphoribosylaminoimidazole carboxylase (mutase rxn) (EC 5.4.99.18), encoded by G_MCZ8403658__46__1.
- 10-Formyltetrahydrofolate + 5-Amino-1-(5-Phospho-D-ribosyl)imidazole-4-carboxamide <-> 5,6,7,8-Tetrahydrofolate + 5-Formamido-1-(5-phospho-D-ribosyl)imidazole-4-carboxamide in the cytoplasm. Phosphoribosylaminoimidazolecarboxamide formyltransferase (EC 2.1.2.3), encoded by G_MCZ8405499__46__1.
- IMP + H2O <-> 5-Formamido-1-(5-phospho-D-ribosyl)imidazole-4-carboxamide in the cytoplasm. IMP cyclohydrolase (EC 2.1.2.3, 3.5.4.10), encoded by G_MCZ8405499__46__1.
- ATP + Formate + N1-(5-Phospho-D-ribosyl)glycinamide -> H+ + ADP + Phosphate + N2-Formyl-N1-(5-phospho-D-ribosyl)glycinamide in the cytoplasm. GAR transformylase-T (EC 2.1.2.-), encoded by G_MCZ8400689__46__1.
- (S)-Dihydroorotate + Ubiquinone-8 -> Ubiquinol-8 + Orotate in the cytoplasm. Dihydoorotic acid dehydrogenase (quinone8), encoded by G_MCZ8405469__46__1.
- L-Aspartate + Carbamoyl phosphate -> H+ + Phosphate + N-Carbamoyl-L-aspartate in the cytoplasm. Aspartate carbamoyltransferase (EC 2.1.3.2), encoded by G_MCZ8405740__46__1 or G_MCZ8399891__46__1.
- L-Aspartate + 5-amino-1-(5-phospho-D-ribosyl)imidazole-4-carboxylate + ATP -> H+ + ADP + Phosphate + (S)-2-[5-Amino-1-(5-phospho-D-ribosyl)imidazole-4-carboxamido]succinate in the cytoplasm. Phosphoribosylaminoimidazolesuccinocarboxamide synthase (EC 6.3.2.6), encoded by G_MCZ8403661__46__1.
- (S)-2-[5-Amino-1-(5-phospho-D-ribosyl)imidazole-4-carboxamido]succinate <-> 5-Amino-1-(5-Phospho-D-ribosyl)imidazole-4-carboxamide + Fumarate in the cytoplasm. Adenylosuccinate lyase (EC 4.3.2.2), encoded by G_MCZ8399951__46__1.
- N6-(1,2-Dicarboxyethyl)-AMP <-> Fumarate + AMP in the cytoplasm. Adenylsuccinate lyase (EC 4.3.2.2), encoded by G_MCZ8399951__46__1.
- (S)-Dihydroorotate + Fumarate -> Orotate + Succinate in the cytoplasm. Fumarate dependent DHORD (EC 1.3.98.1), no gene assigned.
- GMP-N-?-(N-?-acetyl lysine methyl ester) 5'-phosphoramidate + H2O -> N-?-acetyl lysine methyl ester + GMP in the cytoplasm. Purine Nucleoside Phorphoramidase, encoded by G_MCZ8404732__46__1.
- 2 H+ + GMP + NADPH -> IMP + Ammonium + NADP+ in the cytoplasm. GMP reductase (EC 1.7.1.7), encoded by G_MCZ8402222__46__1.
- IMP + NAD+ + H2O -> H+ + Xanthosine 5'-phosphate + NADH in the cytoplasm. IMP dehydrogenase (EC 1.1.1.205), encoded by G_MCZ8402222__46__1.
- ATP + L-Glutamine + Xanthosine 5'-phosphate + H2O -> 2 H+ + Diphosphate + L-Glutamate + GMP + AMP in the cytoplasm. GMP synthase (EC 6.3.5.2), encoded by G_MCZ8402223__46__1.
- Ammonium + ATP + Xanthosine 5'-phosphate -> 2 H+ + Diphosphate + GMP + AMP in the cytoplasm. GMP synthase (EC 6.3.5.2), encoded by G_MCZ8402223__46__1.
- L-Aspartate + IMP + GTP -> 2 H+ + Phosphate + GDP + N6-(1,2-Dicarboxyethyl)-AMP in the cytoplasm. Adenylosuccinate synthase (EC 6.3.4.4), encoded by G_MCZ8404317__46__1.
- (S)-Dihydroorotate + Menaquinone 8 -> Menaquinol 8 + Orotate in the cytoplasm. Dihydroorotic acid (menaquinone-8), no gene assigned.
- ATP + UTP + L-Glutamine + H2O -> 2 H+ + CTP + ADP + Phosphate + L-Glutamate in the cytoplasm. CTP synthase (glutamine) (EC 6.3.4.2), encoded by G_MCZ8400174__46__1.

Genes: G_MCZ8405289__46__1, G_MCZ8401941__46__1, G_MCZ8400653__46__1, G_MCZ8405499__46__1, G_MCZ8402222__46__1, G_MCZ8403658__46__1, G_MCZ8399951__46__1, G_MCZ8405469__46__1, G_MCZ8404317__46__1, G_MCZ8405740__46__1, G_MCZ8399891__46__1, G_MCZ8402223__46__1, G_MCZ8405699__46__1, G_MCZ8402109__46__1, G_MCZ8403657__46__1, G_MCZ8403661__46__1, G_MCZ8404387__46__1, G_MCZ8404732__46__1, G_MCZ8401707__46__1, G_MCZ8400689__46__1, G_MCZ8403866__46__1, G_MCZ8400174__46__1